Arginine and proline metabolism in Streptococcus agalactiae GB00083
Subsystem of AGORA2 Streptococcus agalactiae GB00083, a genome-scale metabolic model of Streptococcus agalactiae GB00083, version 2.01. It holds 18 reactions and 23 genes.

reaction | equation | compartment | EC | gene rule | PMID
1P4H2CBXLAH: 1-Pyrroline-4-hydroxy-2-carboxylate aminohydrolase (decyclizing) | 1-Pyrroline-4-hydroxy-2-carboxylate + H2O + H+ <-> 2,5-Dioxopentanoate + Ammonium | cytosol | 3.5.4.22 | SAG0307_RS111475 | -
5DOAN: 5-deoxyadenosine nuclosidase | 5-Deoxyadenosine + H2O -> 5-deoxyribose + Adenine | cytosol | - | - | -
ADMDC: Adenosylmethionine Decarboxylase | S-Adenosyl-L-methionine + H+ -> S-Adenosylmethioninamine + CO2 | cytosol | 4.1.1.50 | - | -
ARGAMDTR: L-Arginine:glycine amidinotransferase | 4-Aminobutanoate + L-arginine <-> 4-Guanidinobutanoate + Ornithine | cytosol | - | SAG0307_RS118380 or fsa [WP_000873297.1] or SAG0307_RS115400 or SAG0307_RS118015 | -
ORNTA: ornithine transaminase | 2-Oxoglutarate + Ornithine -> L-Glutamate 5-semialdehyde + L-glutamate | cytosol | 2.6.1.13 | - | -
GLU5K: glutamate 5-kinase | ATP + L-glutamate -> ADP + L-Glutamate 5-phosphate | cytosol | 2.7.2.11 | 1154898.3.1231.peg | -
ARGDA: Arginine deiminase | L-arginine + H2O -> L-citrulline + Ammonium | cytosol | 3.5.3.6 | (SAG0307_RS116830 or WP_000194844.1) or (SAG0307_RS116830 or WP_000194844.1) | -
CBMKr: Carbamate kinase | ATP + CO2 + Ammonium <-> ADP + Carbamoyl phosphate + 2 H+ | cytosol | 2.7.2.2 | SAG0307_RS116810 or arcC [WP_000237847.1] | -
ACOCT: N-acetylornithine carbamoyltransferase | N(2)-acetyl-L-ornithine + Carbamoyl phosphate -> N-Acetyl-L-citrulline + phosphate | cytosol | 2.1.3.9 | SAG0307_RS115140 or QOR44_RS01290 [WP_001203821.1] or QOR44_RS01285 [WP_000203489.1] or tkt [WP_000141866.1] | -
CRTNIH: Creatinine iminohydrolase | creatinine + H2O + H+ <-> N-Methylhydantoin + Ammonium | cytosol | - | SAG0307_RS111485 | -
EHGLAT: L-Erythro-4-Hydroxyglutamate:2-Oxoglutarate Aminotransferase | 2-Oxoglutarate + erythro-4-hydroxy-L-glutamate(1-) -> 4-hydroxy-2-oxoglutarate(2-) + L-glutamate | cytosol | 2.6.1.1 | SAG0307_RS117480 or QOR44_RS02875 [WP_000221826.1] | -
DDPGA: 2-dehydro-3-deoxy-phosphogluconate aldolase | 4-hydroxy-2-oxoglutarate(2-) <-> glyoxylate + Pyruvate | cytosol | 4.1.2.14 | (SAG0307_RS118655 and SAG0307_RS118655) or SAG0307_RS118655 | -
GGGABADr: gamma-glutamyl-gamma aminobutyric acid dehydrogenase | gamma-glutamyl-gamma-butyraldehyde + H2O + NADP+ <-> gamma-glutamyl-gamma aminobutyric acid + 2 H+ + NADPH | cytosol | 1.2.1.- | WP_000542450.1 or SAG0307_RS112785 | -
GGGABARr: Gamma-glutamyl-gamma aminobutyric acid dehydrogenase, NAD | gamma-glutamyl-gamma-butyraldehyde + H2O + NAD+ <-> gamma-glutamyl-gamma aminobutyric acid + 2 H+ + NADH | cytosol | 1.2.1.- | WP_000542450.1 or SAG0307_RS112785 | -
MTAN: methylthioadenosine nucleosidase | 5-Methylthioadenosine + H2O -> 5-Methylthio-D-ribose + Adenine | cytosol | 3.2.2.16 | SAG0307_RS116375 and SAG0307_RS116375 | -
P5CRyr: L-ProlineNADP+ 5-oxidoreductase | NADP+ + L-proline <-> 1-Pyrroline-5-carboxylate + 2 H+ + NADPH | cytosol | 1.5.1.2 | SAG0307_RS119520 or WP_001865901.1 | -
PRO1x: L-ProlineNAD+ 5-Oxidoreductase | NAD+ + L-proline -> 1-Pyrroline-5-carboxylate + 2 H+ + NADH | cytosol | 1.5.1.2, 1.5.99.8 | SAG0307_RS119520 or WP_001865901.1 | -
SADH: Succinylarginine dihydrolase | 2 H2O + 2 H+ + N2-Succinyl-L-arginine -> CO2 + 2 Ammonium + N2-Succinyl-L-ornithine | cytosol | 2.6.1.69 | SAG0307_RS116830 or WP_000194844.1 | -

Genes: SAG0307_RS111475, SAG0307_RS115140, QOR44_RS01290, QOR44_RS01285, tkt, SAG0307_RS118380, fsa, SAG0307_RS115400, SAG0307_RS118015, SAG0307_RS116830, WP_000194844.1, SAG0307_RS116810, arcC, SAG0307_RS111485, SAG0307_RS118655, SAG0307_RS117480, QOR44_RS02875, WP_000542450.1, SAG0307_RS112785, 1154898.3.1231.peg, SAG0307_RS116375, SAG0307_RS119520, WP_001865901.1